Path2Models BMID000000142490: Pyruvate metabolism
Organism: Escherichia coli O7:K1 str. CE10
42 reactions and 64 genes.
The model assigns no subsystems; reactions are grouped by the KEGG pathway of their KEGG reaction, so a group may be only a fragment of its pathway. Arrows are two-way because the pipeline did not curate directions.

- CoA + acetoacetyl-CoA(4-) <=> 2 acetyl-CoA(4-) in the intracellular. Acetyl-CoA:acetyl-CoA C-acetyltransferase (EC 2.3.1.16, 2.3.1.9), encoded by CE10_2599 or CE10_3272. KEGG R00238.
- H2O + acetyl-CoA(4-) + 3-methyl-2-oxobutanoate <=> H(+) + CoA + (2S)-2-isopropylmalate(2-) in the intracellular. acetyl-CoA:3-methyl-2-oxobutanoate C-acetyltransferase (thioester-hydrolysing, carboxymethyl-forming) (EC 2.3.3.13, 4.1.3.12), encoded by CE10_0077. KEGG R01213.
- H(+) + NADH(2-) + acetyl-CoA(4-) <=> CoA + acetaldehyde + NAD(+) in the intracellular. acetaldehyde:NAD+ oxidoreductase (CoA-acetylating) (EC 1.2.1.10), encoded by CE10_0319 or CE10_1418 or CE10_2829. KEGG R00228.
- H(+) + NADH(2-) + Enzyme N6-(lipoyl)lysine <=> dihydrolipoylprotein + NAD(+) in the intracellular. enzyme N6-(dihydrolipoyl)lysine:NAD+ oxidoreductase (EC 1.8.1.4), encoded by CE10_0116 or CE10_0713 or CE10_0714 or CE10_0114. KEGG R07618.
- dihydrolipoylprotein + acetyl-CoA(4-) <=> CoA + [Dihydrolipoyllysine-residue acetyltransferase] S-acetyldihydrolipoyllysine in the intracellular. acetyl-CoA:enzyme N6-(dihydrolipoyl)lysine S-acetyltransferase (EC 2.3.1.12), encoded by CE10_0114 or CE10_0116. KEGG R02569.
- H(+) + [Dihydrolipoyllysine-residue acetyltransferase] S-acetyldihydrolipoyllysine + Thiamine diphosphate <=> 2-Hydroxyethyl-ThPP + Enzyme N6-(lipoyl)lysine in the intracellular. R03270 (EC 1.2.4.1), encoded by CE10_0114 or CE10_0116. KEGG R03270.
- H(+) + H(+) + pyruvate + Thiamine diphosphate <=> CO(2) + 2-Hydroxyethyl-ThPP in the intracellular. pyruvate:thiamin diphosphate acetaldehydetransferase (decarboxylating) (EC 1.2.4.1, 2.2.1.6, 4.1.1.1), encoded by CE10_0114 or CE10_0079 or CE10_0080 or CE10_4313 or CE10_4314 or CE10_4412 or CE10_4413 or CE10_0116. KEGG R00014.
- CO(2) + ADP + phosphoenolpyruvate <=> ATP + oxaloacetate in the intracellular. ATP:oxaloacetate carboxy-lyase (transphosphorylating;phosphoenolpyruvate-forming) (EC 4.1.1.49), encoded by CE10_3921 or CE10_4630. KEGG R00341.
- H(+) + NADH(2-) + oxaloacetate <=> NAD(+) + (S)-malate in the intracellular. (S)-malate:NAD+ oxidoreductase (EC 1.1.1.299, 1.1.1.37, 1.1.1.38), encoded by CE10_3763. KEGG R00342.
- H2O + fumarate(2-) <=> (S)-malate in the intracellular. (S)-malate hydro-lyase (fumarate-forming) (EC 4.2.1.2), encoded by CE10_0726 or CE10_1883 or CE10_1884 or CE10_4838. KEGG R01082.
- NAD(+) + (S)-malate <=> NADH(2-) + CO(2) + pyruvate in the intracellular. (S)-malate:NAD+ oxidoreductase (decarboxylating) (EC 1.1.1.38, 1.1.1.39, 1.1.1.40, 4.1.1.3), encoded by CE10_1668 or CE10_2837. KEGG R00214.
- H(+) + oxaloacetate + phosphate <=> CO(2) + H2O + phosphoenolpyruvate in the intracellular. phosphate:oxaloacetate carboxy-lyase (adding phosphate;phosphoenolpyruvate-forming) (EC 4.1.1.31), encoded by CE10_4630 or CE10_3921. KEGG R00345.
- CO(2) + pyruvate + NADPH <=> NADP(+) + (S)-malate in the intracellular. (S)-Malate:NADP+ oxidoreductase(oxaloacetate-decarboxylating) (EC 1.1.1.38, 1.1.1.39, 1.1.1.40, 4.1.1.3), encoded by CE10_2837. KEGG R00216.
- H(+) + FAD + (S)-malate <=> H(+) + FADH2 + oxaloacetate in the intracellular. (S)-Malate:(acceptor) oxidoreductase (EC 1.1.5.4, 1.1.99.16), encoded by CE10_2584. KEGG R01257.
- pyruvate + (S)-malate <=> (S)-lactate + oxaloacetate in the intracellular. (S)-Lactate:oxaloacetate oxidoreductase (EC 1.1.99.7), encoded by CE10_4165. KEGG R01447.
- H2O + (S)-lactaldehyde + NAD(+) <=> 2 H(+) + NADH(2-) + (S)-lactate in the intracellular. (S)-lactaldehyde:NAD+ oxidoreductase (EC 1.2.1.-, 1.2.1.21, 1.2.1.22), encoded by CE10_1614. KEGG R01446.
- 2 H(+) + pyruvate + 2 ferrocytochrome c <=> (S)-lactate + 2 ferricytochrome c in the intracellular. (S)-Lactate:ferricytochrome-c 2-oxidoreductase (EC 1.1.2.3), encoded by CE10_4165. KEGG R00196.
- H(+) + NADH(2-) + pyruvate <=> (S)-lactate + NAD(+) in the intracellular. (S)-Lactate:NAD+ oxidoreductase (EC 1.1.1.27), encoded by CE10_4165. KEGG R00703.
- H2O + methylglyoxal + NAD(+) <=> 2 H(+) + NADH(2-) + pyruvate in the intracellular. pyruvaldehyde:NAD+ oxidoreductase (EC 1.2.1.22, 1.2.1.23, 1.2.1.8), encoded by CE10_1614. KEGG R00203.
- H(+) + NADH(2-) + pyruvate <=> (R)-lactate + NAD(+) in the intracellular. (R)-Lactate:NAD+ oxidoreductase (EC 1.1.1.28), encoded by CE10_1598 or CE10_2503. KEGG R00704.
- H(+) + (R)-lactate + glutathione <=> (R)-S-lactoylglutathionate(1-) + H2O in the intracellular. (R)-S-Lactoylglutathione hydrolase (EC 3.1.2.6), encoded by CE10_0217. KEGG R01736.
- methylglyoxal + glutathione <=> (R)-S-lactoylglutathionate(1-) in the intracellular. (R)-S-Lactoylglutathione methylglyoxal-lyase (isomerizing) (EC 4.4.1.5), encoded by CE10_1923. KEGG R02530.
- H(+) + NADH(2-) + methylglyoxal <=> NAD(+) + (R)-lactaldehyde in the intracellular. (R)-Lactaldehyde:NAD+ oxidoreductase (EC 1.1.1.21, 1.1.1.78, 1.1.1.79), encoded by CE10_1108. KEGG R02527.
- pyruvate + ATP <=> H(+) + ADP + phosphoenolpyruvate in the intracellular. ATP:pyruvate 2-O-phosphotransferase (EC 2.7.1.40), encoded by CE10_1950 or CE10_2140 or CE10_2948 or CE10_1981. KEGG R00200.
- H2O + pyruvate + ATP <=> 2 H(+) + AMP + phosphoenolpyruvate + phosphate in the intracellular. ATP:pyruvate,water phosphotransferase (EC 2.7.9.2), encoded by CE10_1981 or CE10_1950 or CE10_2140. KEGG R00199.
- pyruvate + ribonucleoside triphosphate <=> ribonucleoside diphosphate + phosphoenolpyruvate in the intracellular. NTP:pyruvate O2-phosphotransferase (EC 2.7.1.40), encoded by CE10_1950 or CE10_2140 or CE10_1981. KEGG R02320.
- H(+) + oxaloacetate + GTP <=> CO(2) + GDP(2-) + phosphoenolpyruvate in the intracellular. GTP:oxaloacetate carboxy-lyase (adding GTP;phosphoenolpyruvate-forming) (EC 4.1.1.32), encoded by CE10_3921 or CE10_4630. KEGG R00431.
- H2O + pyruvate + Ubiquinone <=> CO(2) + acetate + Ubiquinol in the intracellular. pyruvate:ubiquinone oxidoreductase (EC 1.2.5.1), encoded by CE10_0895. KEGG R03145.
- acetyl phosphate(2-) + ADP <=> acetate + ATP in the intracellular. ATP:acetate phosphotransferase (EC 2.7.2.1, 2.7.2.15), encoded by CE10_2679. KEGG R00315.
- H(+) + acetate + ATP <=> diphosphate(3-) + acetyl AMP in the intracellular. ATP:acetate adenylyltransferase (EC 6.2.1.1), encoded by CE10_4783. KEGG R00316.
- H(+) + AMP + acetyl-CoA(4-) <=> CoA + acetyl AMP in the intracellular. acetyl adenylate:CoA acetyltransferase (EC 6.2.1.1), encoded by CE10_4783. KEGG R00236.
- acetyl phosphate(2-) + phosphate <=> diphosphate(3-) + acetate in the intracellular. diphosphate:acetate phosphotransferase (EC 2.7.2.12), encoded by CE10_2679. KEGG R00320.
- H2O + acetyl phosphate(2-) <=> H(+) + acetate + phosphate in the intracellular. Acetyl phosphate phosphohydrolase (EC 3.6.1.7), encoded by CE10_0996. KEGG R00317.
- CoA + acetate + ATP <=> acetyl-CoA(4-) + ADP + phosphate in the intracellular. Acetate:CoA ligase (ADP-forming) (EC 6.2.1.13), encoded by CE10_4783. KEGG R00229.
- CoA + acetyl phosphate(2-) <=> acetyl-CoA(4-) + phosphate in the intracellular. acetyl-CoA:phosphate acetyltransferase (EC 2.3.1.8), encoded by CE10_2680 or CE10_4251 or CE10_2832. KEGG R00230.
- CoA + pyruvate <=> acetyl-CoA(4-) + formate in the intracellular. Acetyl-CoA:formate C-acetyltransferase (EC 1.97.1.4, 2.3.1.54), encoded by CE10_0844 or CE10_0930 or CE10_3646 or CE10_4248 or CE10_4625 or CE10_0114 or CE10_0116. KEGG R00212.
- H2O + acetyl-CoA(4-) + glyoxylate <=> H(+) + CoA + (S)-malate in the intracellular. acetyl-CoA:glyoxylate C-acetyltransferase (thioester-hydrolysing, carboxymethyl-forming) (EC 2.3.3.9, 4.1.3.2), encoded by CE10_3501 or CE10_4694. KEGG R00472.
- H(+) + oxaloacetate + NADPH <=> NADP(+) + (S)-malate in the intracellular. (S)-malate:NADP+ oxidoreductase (EC 1.1.1.299, 1.1.1.82), encoded by CE10_3763. KEGG R00343.
- H(+) + malonyl-CoA(5-) + ADP + phosphate <=> acetyl-CoA(4-) + ATP + bicarbonate in the intracellular. Acetyl-CoA:carbon-dioxide ligase (ADP-forming) (EC 6.4.1.2), encoded by CE10_0187 or CE10_2701 or CE10_3782 or CE10_3783. KEGG R00742.
- H(+) + CO(2) + reduced ferredoxin + acetyl-CoA(4-) <=> CoA + oxidized ferredoxin + pyruvate in the intracellular. pyruvate:ferredoxin 2-oxidoreductase (CoA-acetylating) (EC 1.2.7.-, 1.2.7.1), encoded by CE10_0114 or CE10_0116 or CE10_0844 or CE10_0930 or CE10_3646 or CE10_4248 or CE10_4625 or CE10_1592. KEGG R01196.
- H(+) + CO(2) + phosphoenolpyruvate + IDP <=> ITP(3-) + oxaloacetate in the intracellular. ITP:oxaloacetate carboxy-lyase (adding ITP; phosphoenolpyruvate-forming) (EC 4.1.1.32, 4.1.1.49), encoded by CE10_3921 or CE10_4630. KEGG R00726.
- succinate(2-) + Ubiquinone <=> Ubiquinol + fumarate(2-) in the intracellular. Succinate:ubiquinone oxidoreductase (EC 1.3.5.1), encoded by CE10_0709 or CE10_0710 or CE10_0711 or CE10_0712 or CE10_4892 or CE10_4893 or CE10_4894 or CE10_4895. KEGG R02164.

Genes: CE10_0114, CE10_0079, CE10_0080, CE10_4313, CE10_4314, CE10_4412, CE10_4413, CE10_0116, CE10_1950, CE10_2140, CE10_2948, CE10_1981, CE10_0713, CE10_0714, CE10_3921, CE10_4630, CE10_0726, CE10_1883, CE10_1884, CE10_4838, CE10_3763, CE10_2599, CE10_3272, CE10_0077, CE10_0319, CE10_1418, CE10_2829, CE10_2680, CE10_4251, CE10_2832, CE10_2679, CE10_1614, CE10_1923, CE10_1598, CE10_2503, CE10_0217, CE10_1668, CE10_2837, CE10_0844, CE10_0930, CE10_3646, CE10_4248, CE10_4625, CE10_2584, CE10_3501, CE10_4694, CE10_4165, CE10_0895, CE10_4783, CE10_0187, CE10_2701, CE10_3782, CE10_3783, CE10_1108, CE10_0996, CE10_1592, CE10_0709, CE10_0710, CE10_0711, CE10_0712, CE10_4892, CE10_4893, CE10_4894, CE10_4895